# Cardiolipin Biosynthesis CL(14:0/22:6(4Z,7Z,10Z,13Z,16Z,19Z)/14:0/16:1(9Z)) (SMP0299361)

Organism: Mus musculus
Category: Metabolite Pathway / Metabolic

## Summary
Cardiolipin (CL) is an important component of the inner mitochondrial membrane where it constitutes about 20% of the total lipid composition. It is essential for the optimal function of numerous enzymes that are involved in mitochondrial energy metabolism (Wikipedia). Cardiolipin biosynthesis occurs mainly in the mitochondria, but there also exists an alternative synthesis route for CDP-diacylglycerol that takes place in the endoplasmic reticulum. This second route may supplement this pathway. All membrane-localized enzymes are coloured dark green in the image. First, dihydroxyacetone phosphate (or glycerone phosphate) from glycolysis is used by the cytosolic enzyme glycerol-3-phosphate dehydrogenase [NAD(+)] to synthesize sn-glycerol 3-phosphate. Second, the mitochondrial outer membrane enzyme glycerol-3-phosphate acyltransferase esterifies an acyl-group to the sn-1 position of sn-glycerol 3-phosphate to form 1-acyl-sn-glycerol 3-phosphate (lysophosphatidic acid or LPA). Third, the enzyme 1-acyl-sn-glycerol-3-phosphate acyltransferase converts LPA into phosphatidic acid (PA or 1,2-diacyl-sn-glycerol 3-phosphate) by esterifying an acyl-group to the sn-2 position of the glycerol backbone. PA is then transferred to the inner mitochondrial membrane to continue cardiolipin synthesis. Fourth, magnesium-dependent phosphatidate cytidylyltransferase catalyzes the conversion of PA into CDP-diacylglycerol. Fifth, CDP-diacylglycerol--glycerol-3-phosphate 3-phosphatidyltransferase synthesizes phosphatidylglycerophosphate (PGP). Sixth, phosphatidylglycerophosphatase and protein-tyrosine phosphatase dephosphorylates PGP to form phosphatidylglycerol (PG). Last, cardiolipin synthase catalyzes the synthesis of cardiolipin by transferring a phosphatidyl group from a second CDP-diacylglycerol to PG. It requires a divalent metal cation cofactor.

## References
PMID 3027100, PMID 3755721, PMID 3015943, PMID 1721057, PMID 16682971, PMID 16141072